Cardiolipin Biosynthesis CL(8:0/15:0/a-15:0/17:0) (SMP0231800)

Organism: Homo sapiens
Category: Metabolite Pathway / Metabolic

Summary
Cardiolipin (CL) is an important component of the inner mitochondrial membrane where it constitutes about 20% of the total lipid composition. It is essential for the optimal function of numerous enzymes that are involved in mitochondrial energy metabolism (Wikipedia). Cardiolipin biosynthesis occurs mainly in the mitochondria, but there also exists an alternative synthesis route for CDP-diacylglycerol that takes place in the endoplasmic reticulum. This second route may supplement this pathway. All membrane-localized enzymes are coloured dark green in the image. First, dihydroxyacetone phosphate (or glycerone phosphate) from glycolysis is used by the cytosolic enzyme glycerol-3-phosphate dehydrogenase [NAD(+)] to synthesize sn-glycerol 3-phosphate. Second, the mitochondrial outer membrane enzyme glycerol-3-phosphate acyltransferase esterifies an acyl-group to the sn-1 position of sn-glycerol 3-phosphate to form 1-acyl-sn-glycerol 3-phosphate (lysophosphatidic acid or LPA). Third, the enzyme 1-acyl-sn-glycerol-3-phosphate acyltransferase converts LPA into phosphatidic acid (PA or 1,2-diacyl-sn-glycerol 3-phosphate) by esterifying an acyl-group to the sn-2 position of the glycerol backbone. PA is then transferred to the inner mitochondrial membrane to continue cardiolipin synthesis. Fourth, magnesium-dependent phosphatidate cytidylyltransferase catalyzes the conversion of PA into CDP-diacylglycerol. Fifth, CDP-diacylglycerol--glycerol-3-phosphate 3-phosphatidyltransferase synthesizes phosphatidylglycerophosphate (PGP). Sixth, phosphatidylglycerophosphatase and protein-tyrosine phosphatase dephosphorylates PGP to form phosphatidylglycerol (PG). Last, cardiolipin synthase catalyzes the synthesis of cardiolipin by transferring a phosphatidyl group from a second CDP-diacylglycerol to PG. It requires a divalent metal cation cofactor.

Reactions among these elements
1. Dihydroxyacetone phosphate + NADH => Glycerol 3-phosphate + NAD; catalysed by Glycerol-3-phosphate dehydrogenase [NAD(+)], cytoplasmic (GPD1)
2. Octanoyl-CoA + Glycerol 3-phosphate => Coenzyme A + LysoPA(8:0/0:0); catalysed by Glycerol-3-phosphate acyltransferase (GPAM)
3. LysoPA(8:0/0:0) + Pentadecanoyl-CoA => Coenzyme A + PA(8:0/15:0); catalysed by 1-Acyl-sn-glycerol-3-phosphate acyltransferase epsilon

Proteins
Glycerol-3-phosphate dehydrogenase [NAD(+)], cytoplasmic (GPD1, P21695); 1-Acyl-sn-glycerol-3-phosphate acyltransferase epsilon (AGPAT5, Q9NUQ2); Phosphatidate cytidylyltransferase 2 (CDS2, O95674); CDP-diacylglycerol--glycerol-3-phosphate 3-phosphatidyltransferase, mitochondrial (PGS1, Q32NB8); Phosphatidylglycerophosphatase and protein-tyrosine phosphatase 1 (PTPMT1, Q8WUK0); Cardiolipin synthase (CRLS1, Q9UJA2); Glycerol-3-phosphate acyltransferase

Genes in the diagram
GPAM

Metabolites
Coenzyme A; Cytidine monophosphate; Cytidine triphosphate; Dihydroxyacetone phosphate; Glycerol 3-phosphate; Hydrogen Ion; LysoPA(8:0/0:0); NAD; NADH; Octanoyl-CoA; PA(8:0/15:0); Pentadecanoyl-CoA; PG(16:0/16:0); Phosphate; Pyrophosphate; Water

References
PMID 16678169, PMID 21173190, PMID 22409430, PMID 18238778, PMID 16460752, PMID 24549054, PMID 7772607, PMID 14702039, PMID 17974005